SRR9205963.asm1 (Gibbons-Lab/2021_microbiome_course_data), a genome-scale metabolic model of an organism or community that the file does not name: subsystems with one or two reactions
The model file names no subsystems; reactions are grouped by the subsystem or pathway that their identifiers have in BiGG, VMH, KEGG or MetaCyc, so a group may be only a fragment of its pathway.

Alternate Carbon
- H+ + L-Lactaldehyde + NADPH <-> 1,3-Propanediol + NADP+ in the cytosol. 1,3-propanediol dehydrogenase, encoded by k141_28_30.

Pantothenate and CoA biosynthesis
- 2-Dehydropantoate <-> 3-Methyl-2-oxobutanoate + Formaldehyde in the cytosol. 2-dehydropantoate formaldehyde-lyase (3-methyl-2-oxobutanoate-forming) (EC 2.1.2.11, 4.1.2.12), encoded by k141_52_17.
- Beta-Alanine + ATP + (R)-Pantoate -> AMP + H+ + (R)-Pantothenate + Diphosphate in the cytosol. Pantoate---beta-alanine ligase (EC 6.3.2.1), encoded by k141_19_13.

Urea cycle and metabolism of amino groups
- 4-Aminobutanal + H2O + NADP+ <-> 4-Aminobutanoate + 2 H+ + NADPH in the cytosol. 4-Aminobutyraldehyde:NAD+ oxidoreductase (EC 1.2.1.3), no gene assigned.

Transport of unknown mechanism
- 4-Aminobenzoate [cytosol] <-> 4-Aminobenzoate [extracellular space]. 4 Aminobenzoate mitochondrial transport via diffusion, no gene assigned.
- Isobutanol [cytosol] -> Isobutanol [extracellular space]. IBTOLt, no gene assigned.

PHB byosynthesis
- Acetoacetyl-CoA + H+ + NADPH <-> (R)-3-Hydroxybutyryl-CoA + NADP+ in the cytosol. Acetoacetyl CoA reductase (EC 1.1.1.36), encoded by k141_49_57.

Aminosugars metabolism
- N-Acetyl-D-glucosamine 6-phosphate <-> N-Acetyl-D-glucosamine 1-phosphate in the cytosol. Phosphoacetylglucosamine mutase (EC 5.4.2.3), no gene assigned.

Alternate Carbon, Butanediol Metabolism
- R Acetoin + CoA + NAD+ -> Acetaldehyde + Acetyl-CoA + H+ + NADH in the cytosol. Acetoin dehydrogenase, encoded by k141_62_171.

Amino acid metabolism: Cysteine and Methionine metabolism
- O Acetyl L homoserine + Hydrogen sulfide -> Acetate + L-Homocysteine + H+ in the cytosol. O-aceytlhomoserine thiol lyase, encoded by k141_62_125.

IMP Biosynthesis
- 5-amino-1-(5-phospho-D-ribosyl)imidazole + CO2 <-> 5-amino-1-(5-phospho-D-ribosyl)imidazole-4-carboxylate + H+ in the cytosol. Phosphoribosylaminoimidazole carboxylase (EC 4.1.1.21), encoded by k141_15_21 or k141_15_22 or (k141_15_21 and k141_15_22).

Glycerolipid metabolism
- D-Glyceraldehyde + H+ + NADPH <-> Glycerol + NADP+ in the cytosol. Alcohol dehydrogenase  glycerol  NADP (EC 1.1.1.2, 1.1.1.21, 1.1.1.372, 1.1.1.72), encoded by k141_36_27 or k141_42_43 or k141_63_139.

Ubiquinone Biosynthesis
- 2-Demethylmenaquinone 8 + S-Adenosyl-L-methionine + H+ -> S-Adenosyl-L-homocysteine + Menaquinol 8 in the cytosol. S-adenosylmethione:2-demthylmenaquinone methyltransferase (menaquinone 8), encoded by k141_31_167.

beta-Alanine metabolism
- L-Carnosine + H2O -> Beta-Alanine + L-Histidine in the cytosol. Nalpha-(beta-alanyl)-L-histidine hydrolase IR, encoded by k141_27_20 or k141_62_20 or k141_72_13.
- Beta-Alanine + Pyruvate <-> L-Alanine + Malonate semialdehyde in the cytosol. B alanine pyruvate aminotransferase (EC 2.6.1.18), no gene assigned.

Cofactor and Prosthetic Group Biosynthesis, Pantothenate and CoA Biosynthesis
- ATP + H+ + Pantetheine 4'-phosphate -> Dephospho-CoA + Diphosphate in the cytosol. ATP:pantetheine-4'-phosphate adenylyltransferase (EC 2.7.7.3), encoded by k141_74_19.

Urea cycle/amino group metabolism
- L-Arginine + H2O -> Ornithine + Urea in the cytosol. Arginase (EC 3.5.3.1), encoded by k141_63_45.

Phenylalanine, tyrosine and tryptophan biosynthesis
- L-Arogenate + NAD+ -> CO2 + H+ + NADH + L-Tyrosine in the cytosol. ARNO, encoded by k141_6_11.
- NADP+ + Quinate <-> 3-Dehydroquinate + H+ + NADPH in the cytosol. Quinate dehydrogenase  NADP, encoded by k141_62_40.

Cell Envelope Biosynthesis, Cellulose Metabolism
- Cellobiose + H2O -> 2 D-Glucose in the periplasm. Beta glucosidase  periplasmic, encoded by k141_61_175.

ROS Detoxification
- 2 Hydrogen peroxide -> 2 H2O + O2 in the cytosol. Catalase (EC 1.11.1.21, 1.11.1.6), encoded by k141_31_178 or k141_72_23.
- 2 H+ + 2 Superoxide anion -> Hydrogen peroxide + O2 in the cytosol. Superoxide dismutase (EC 1.15.1.1), encoded by k141_77_30.

Other Amino Acid Metabolism
- Choline + NAD+ -> Betaine aldehyde + H+ + NADH in the cytosol. Choline dehydrogenase (EC 1.1.1.1), encoded by k141_36_27 or k141_63_139.

Other function
- Choline + FAD -> Betaine aldehyde + FADH2 in the cytosol. Choline dehydrogenase  FAD dependent (EC 1.1.99.1), encoded by k141_36_27.

Membrane bioenergetics
- 2 H+ [cytosol] + Menaquinol 7 [cytosol] + 0.5 O2 [cytosol] -> H2O [cytosol] + 2 H+ [extracellular space] + Menaquinone 7 [cytosol]. Menaquinol oxidase  71 protons, encoded by k141_63_81 or (k141_63_80 and k141_63_81).

Energy Metabolism
- FADH2 + Menaquinone 8 -> FAD + Menaquinol 8 in the cytosol. Menaquinone:FAD oxidoreductase, encoded by k141_39_155 or (k141_39_155 and k141_39_156).
- Hydrogen [cytosol] + 2 H+ [cytosol] + Menaquinone 8 [cytosol] -> 2 H+ [extracellular space] + Menaquinol 8 [cytosol]. Hydrogenase (menaquinone8: 2 protons), encoded by k141_8_55.

Cholesterol metabolism
- Farnesyl diphosphate + Isopentenyl diphosphate -> Geranylgeranyl diphosphate + Diphosphate in the cytosol. Farnesyltranstransferase (EC 2.5.1.29), encoded by k141_17_15 or k141_31_60 or k141_61_37.

Alternate Carbon, Ascorbate and Aldarate Metabolism
- D-Glucuronate + H2O + NAD+ <-> D-Glucarate + 2 H+ + NADH in the cytosol. Glucoronate dehydrogenase, no gene assigned.

Glucan Metabolism
- Beta-1,3/1,4-glucan (Barley, n=4, Glc beta1->3,4 Glc) + 3 H2O -> 4 D-Glucose in the cytosol. Glucan hydrolysis by beta-1,4- and beta-1,3 glucosidase, encoded by k141_61_175 or k141_71_68.
- Beta-1,3/1,4-glucan (Barley, n=6, Glc beta1->3,4 Glc) + 5 H2O -> 6 D-Glucose in the cytosol. Glucan hydrolysis by beta-1,4- and beta-1,3 glucosidase, encoded by k141_61_175 or k141_71_68.

Putative Transporters
- 4-Aminobutanoate [cytosol] + L-Glutamate [extracellular space] <-> 4-Aminobutanoate [extracellular space] + L-Glutamate [cytosol]. 4-aminobutyrate/glutamate antiport, encoded by k141_37_22.

Glyoxylate Metabolism
- Glyoxylate + H+ + NADH -> Glycolate + NAD+ in the cytosol. Glycolate dehydrogenase (NAD) (EC 1.1.1.26, 1.1.1.29, 1.1.1.79), encoded by k141_39_55.

Photorespiration/Glyoxylate Degredation
- Glyoxylate + H+ + NADH + Ammonium -> Glycine + H2O + NAD+ in the cytosol. Gylcine dehydrogenase (deamidating), encoded by k141_27_24.

Glutathione metabolism
- 2 Reduced glutathione + Hydrogen peroxide -> Oxidized glutathione + 2 H2O in the cytosol. Glutathione peridoxase (EC 1.11.1.9), encoded by k141_61_41 or k141_62_152.

Teichoic acid biosynthesis
- All trans Hexaprenyl diphosphate + Isopentenyl diphosphate -> All-trans-Heptaprenyl diphosphate + Diphosphate in the cytosol. Trans-hexaprenyltranstransferase (EC 2.5.1.-), encoded by k141_31_60.

Sulfite metabolism
- Mercaptopyruvate + Sulfite -> Pyruvate + Thiosulfate in the cytosol. 3-Mercaptopyruvate:Cyanide Sulfurtransferase, no gene assigned.

Citrate cycle (TCA cycle)
- Isocitrate + NAD+ <-> 2-Oxoglutarate + CO2 + NADH in the cytosol. Isocitrate dehydrogenase (NAD) (EC 1.1.1.286, 1.1.1.41), encoded by k141_25_28.

Fatty acid elongation
- Acetyl-CoA + 20 H+ + 7 Malonyl CoA + 14 NADPH -> 7 CO2 + 8 CoA + 6 H2O + Hexadecanoate (n-C16:0) + 14 NADP+ in the cytosol. B-ketoacyl synthetase (palmitate, n-C16:0) (EC 2.3.1.41, 2.3.1.85), encoded by (k141_37_33 and k141_6_8) or (k141_19_83 and k141_49_57 and k141_6_8) or (k141_19_83 and k141_31_165 and k141_37_33 and k141_49_57 and k141_6_8).

Laminarine Metabolism
- H2O + Laminaribiose -> 2 D-Glucose in the cytosol. Laminaribiase, encoded by k141_61_175 or k141_71_68.

Lysine metabolism
- L-Lysine <-> D-Lysine in the cytosol. Lysine racemase (EC 5.1.1.5, 5.1.1.9), encoded by k141_71_40.

Mannan Metabolism
- H2O + Mannotriose (beta-1,4) -> D-Mannose + Mannobiose (beta-1,4) in the cytosol. Mannase, encoded by k141_67_17.
- H2O + Mannobiose (beta-1,4) -> 2 D-Mannose in the cytosol. Mannase, encoded by k141_67_17.

Cofactor and Prosthetic Group Biosynthesis, Terpenoid backbone biosynthesis
- 2-C-methyl-D-erythritol 4-phosphate + CTP + H+ -> 4-(cytidine 5'-diphospho)-2-C-methyl-D-erythritol + Diphosphate in the cytosol. 2-C-methyl-D-erythritol 4-phosphate cytidylyltransferase, encoded by k141_19_20.

Inositol phosphate metabolism
- D-Glucose 6-phosphate -> 1D-myo-Inositol 1-phosphate in the cytosol. Myo Inositol 1 phosphate synthase (EC 5.5.1.4), no gene assigned.

Cofactor biosynthesis: Folate biosynthesis
- 2 H+ + 5,10-Methylenetetrahydrofolate + NADPH -> 5-Methyltetrahydrofolate + NADP+ in the cytosol. 5, 10 methylenetetrahydrofolate reductase NADPH (EC 1.5.1.20), encoded by k141_3_46 or k141_3_47.

Other
- H+ + Ammonia <-> Ammonium in the cytosol. Ammomnium proton dissociation, spontaneous (no gene).

Biomass and maintenance functions
- ATP + H2O -> ADP + H+ + Phosphate in the cytosol. Nucleoside-triphosphatase (ATP) (EC 3.6.1.15, 3.6.1.3, 3.6.1.5, 3.6.1.8, 3.6.3.1, 3.6.3.10, 3.6.3.11, 3.6.3.12, 3.6.3.14, 3.6.3.15, 3.6.3.16, 3.6.3.17, 3.6.3.18, 3.6.3.19, 3.6.3.2, 3.6.3.20, 3.6.3.21, 3.6.3.22, 3.6.3.23, 3.6.3.24, 3.6.3.25, 3.6.3.26, 3.6.3.27, 3.6.3.28, 3.6.3.29, 3.6.3.3, 3.6.3.30, 3.6.3.31, 3.6.3.32, 3.6.3.33, 3.6.3.34, 3.6.3.35, 3.6.3.36, 3.6.3.37, 3.6.3.38, 3.6.3.39, 3.6.3.4, 3.6.3.40, 3.6.3.41, 3.6.3.42, 3.6.3.43, 3.6.3.44, 3.6.3.46, 3.6.3.47, 3.6.3.48, 3.6.3.49, 3.6.3.5, 3.6.3.50, 3.6.3.51, 3.6.3.52, 3.6.3.53, 3.6.3.54, 3.6.3.6, 3.6.3.7, 3.6.3.8, 3.6.3.9, 3.6.4.1, 3.6.4.10, 3.6.4.11, 3.6.4.12, 3.6.4.13, 3.6.4.2, 3.6.4.3, 3.6.4.4, 3.6.4.5, 3.6.4.6, 3.6.4.7, 3.6.4.8, 3.6.4.9), encoded by k141_39_209 or k141_61_64.
- ATP + H2O -> ADP + H+ + Phosphate in the cytosol. ATP maintenance requirement (EC 3.6.1.15, 3.6.1.3, 3.6.1.5), no gene assigned.

Nitrite metabolism
- Nitrate + Reduced thioredoxin -> H2O + Nitrite + Oxidized thioredoxin in the cytosol. NTRARz, encoded by k141_61_41.

Ubiquinone and other terpenoid-quinone biosynthesis
- All-trans-Heptaprenyl diphosphate + Isopentenyl diphosphate -> All-trans-Octaprenyl diphosphate + Diphosphate in the cytosol. R05611, no gene assigned.

Vitamin B6 metabolism
- 2-Oxoglutarate + Pyridoxamine 5'-phosphate -> D-Glutamate + Pyridoxal 5'-phosphate in the cytosol. P52O, no gene assigned.

Gluconeogenesis
- H+ + Lipoamide + Pyruvate -> S-Acetyldihydrolipoamide + CO2 in the cytosol. Pyruvate dehydrogenase (lipoamide) (EC 1.2.4.1), encoded by k141_62_171.
- S-Acetyldihydrolipoamide + CoA <-> Acetyl-CoA + Dihydrolipoamide in the cytosol. Pyruvate dehydrogenase (dihydrolipoamide) reversible (EC 2.3.1.12, 2.3.1.168), no gene assigned.

Aromatic Compounds Degradation, Phenylacetyl CoA Catabolom
- H2O + Phenethylamine + Pyrroloquinoline-quinone -> Ammonium + Phenylacetaldehyde + Reduced pyrroloquinoline-quinone in the periplasm. Phenethylamine pqq  oxidoreductase  deaminating, no gene assigned.

Vitamins and Cofactor Biosynthesis
- D-4'-Phosphopantothenate + CTP + L-Cysteine -> N-((R)-4-Phosphopantothenoyl)-L-cysteine + CDP + H+ + Phosphate in the cytosol. Phosphopantothenate-cysteine ligase (EC 6.3.2.5), encoded by k141_38_51.

CoA Biosynthesis
- D-4'-Phosphopantothenate + ATP + L-Cysteine -> N-((R)-4-Phosphopantothenoyl)-L-cysteine + AMP + H+ + Diphosphate in the cytosol. 4'-Phosphopantothenate:L-cysteine ligase (EC 6.3.2.5), encoded by k141_38_51.

Translation
- Alpha-D-Ribose 5-phosphate + Uracil -> H2O + Pseudouridine 5 phosphate in the cytosol. Pseudouridylate synthase, encoded by k141_50_16.

PEP-dependent transporter
- Phosphoenolpyruvate [cytosol] + D-Sorbitol [extracellular space] -> Pyruvate [cytosol] + D-Sorbitol 6-phosphate [cytosol]. D-sorbitol transport via PEP:Pyr PTS, encoded by k141_49_62.

Glycogen and sucrose metabolism
- D-Fructose 6-phosphate + UDPglucose -> H+ + Sucrose 6-phosphate + UDP in the cytosol. Sucrose phosphate synthase (EC 2.4.1.14), encoded by k141_61_69.

Thiamine metabolism
- ATP + Thiamin -> AMP + H+ + Thiamine diphosphate in the cytosol. Thiamine diphosphokinase (EC 2.7.6.2), no gene assigned.

Tryptophan metabolism
- 2-Oxoglutarate + L-Tryptophan <-> L-Glutamate + Indolepyruvate in the cytosol. Tryptophan transaminase (EC 2.6.1.27), encoded by k141_39_30 or k141_63_69.

Aminosugar metabolism
- H2O + UDP-N-acetyl-D-glucosamine <-> N-Acetyl-D-mannosamine + H+ + UDP in the cytosol. UDP-N-acetyl-D-glucosamine 2-epimerase (Hydrolysis) (EC 3.2.1.183, 5.1.3.14, 5.1.3.7), encoded by k141_31_98 or k141_50_51.
- UDP-N-acetyl-D-glucosamine <-> UDP-N-acetyl-D-galactosamine in the cytosol. UDP-N-acetylglucosamine 4-epimerase (EC 5.1.3.2, 5.1.3.7), encoded by k141_42_70 or k141_50_51.

Peptidoglycan Metabolism
- Undecaprenyl-diphospho-N-acetylmuramoyl-L-alanyl-gamma-D-glutamyl-L-lysyl-D-alanyl-D-alanine + UDP-N-acetyl-D-glucosamine -> H+ + Undecaprenyl-diphospho-N-acetylmuramoyl-(N-acetylglucosamine)-L-alanyl-gamma-D-glutamyl-L-lysyl-D-alanyl-D-alanine + UDP in the cytosol. UDP-N-acetylglucosamine-N-acetylmuramyl-(pentapeptide)pyrophosphoryl-undecaprenol N-acetylglucosamine transferase (EC 2.4.1.227), encoded by k141_31_41.